One subsystem of Path2Models BMID000000141770, a genome-scale metabolic model of Thermobispora bispora (strain ATCC 19993 / DSM 43833 / CBS 139.67 / JCM 10125 / NBRC 14880 / R51): 4 reactions and 1 gene.
The model assigns no subsystems; reactions are grouped by the KEGG pathway of their KEGG reaction, so a group may be only a fragment of its pathway. Arrows are two-way because the pipeline did not curate directions.

1. R06883, EC 1.14.-.-
   H2O + 1,2-bis(4-hydroxyphenyl)propan-2-ol + NAD(+) ⇌ H(+) + NADH(2-) + bisphenol A + dioxygen  (intracellular)
   Genes: Tbis_2110

2. R06888, EC 1.14.-.-
   H2O + 2,3-Bis(4-hydroxyphenyl)-1,2-propanediol + NAD(+) ⇌ H(+) + NADH(2-) + 2,2-bis(4-hydroxyphenyl)-1-propanol + dioxygen  (intracellular)
   Genes: Tbis_2110

3. R09102, EC 1.14.-.-
   Bis(4-hydroxyphenyl)methane ⇌ Bis(4-hydroxyphenyl)methanol  (intracellular)
   Genes: Tbis_2110

4. R09104, EC 1.14.-.-
   4,4'-Dihydroxybenzophenone ⇌ 4-Hydroxyphenyl-4-hydroxybenzoate  (intracellular)
   Genes: Tbis_2110

Subsystem: Bisphenol degradation